bin6.mdl (vicru93/Community-scale-metabolic-modelling-in-AD): genome-scale metabolic model of an organism or community that the file does not name
File bin6.mdl.xml in the GitHub repository vicru93/Community-scale-metabolic-modelling-in-AD.

The model has 975 reactions, 947 metabolites and 1076 genes. Metabolites by compartment: cytosol 861, extracellular space 86.
The model file names no subsystems; reactions are grouped by the subsystem or pathway that their identifiers have in BiGG, VMH, KEGG or MetaCyc, so a group may be only a fragment of its pathway.

Subsystems (reactions, genes):
- Reactions with no subsystem: 127, 251
- Exchange and demand reactions: 89, 0
- Purine metabolism: 69, 86
- Transport: 51, 83
- Pyrimidine metabolism: 50, 60
- Glycerophospholipid metabolism: 48, 19
- Fatty acid biosynthesis: 36, 25
- Porphyrin and chlorophyll metabolism: 32, 37
- Cysteine and methionine metabolism: 21, 27
- Arginine and proline metabolism: 19, 29
- Phenylalanine, tyrosine and tryptophan biosynthesis: 18, 34
- Nicotinate and nicotinamide metabolism: 16, 26
- Folate biosynthesis: 15, 27
- Glycine, serine and threonine metabolism: 15, 37
- Valine, leucine and isoleucine biosynthesis: 14, 20
- Transport, Inner Membrane: 13, 52
- Histidine metabolism: 12, 20
- Lipopolysaccharide biosynthesis: 12, 4
- Pantothenate and CoA biosynthesis: 11, 10
- Alanine, aspartate and glutamate metabolism: 11, 27
- One carbon pool by folate: 11, 26
- Glycolysis / Gluconeogenesis: 11, 31
- Ubiquinone and other terpenoid-quinone biosynthesis: 11, 9
- Transport, extracellular: 10, 23
- Riboflavin metabolism: 9, 7
- Inorganic Ion Transport and Metabolism: 9, 15
- Terpenoid backbone biosynthesis: 9, 12
- Lysine biosynthesis: 9, 12
- Peptidoglycan biosynthesis: 8, 10
- Nitrogen metabolism: 8, 14
- Amino sugar and nucleotide sugar metabolism: 8, 12
- Cofactor and Prosthetic Group Biosynthesis: 8, 2
- Citrate cycle (TCA cycle): 7, 14
- Thiamine metabolism: 7, 12
- Cell Envelope Biosynthesis: 7, 5
- biotin biosynthesis I: 7, 10
- Fructose and mannose metabolism: 6, 10
- Murein Recycling: 6, 12
- Pentose phosphate pathway: 6, 15
- Biotin metabolism: 6, 9
- molybdenum cofactor biosynthesis: 6, 17
- Galactose metabolism: 5, 4
- Glyoxylate and dicarboxylate metabolism: 5, 14
- Methane metabolism: 4, 6
- Alternate Carbon Metabolism: 4, 5
- Pyruvate metabolism: 4, 7
- superpathway of chorismate metabolism: 4, 1
- Cysteine Metabolism: 3, 5
- Sulfur metabolism: 3, 6
- Valine, leucine and isoleucine degradation: 3, 2
- D-Glutamine and D-glutamate metabolism: 3, 6
- staphyloxanthin biosynthesis: 3, 1
- Glutathione metabolism: 2, 1
- Lysine degradation: 2, 1
- Amino Acid Metabolism: 2, 2
- Taurine and hypotaurine metabolism: 2, 2
- Carbon fixation in photosynthetic organisms: 2, 8
- Murein Biosynthesis: 2, 4
- Citric Acid Cycle: 2, 2
- Butanoate metabolism: 2, 4
- adenosylcobalamin biosynthesis II (aerobic): 2, 1
- D-Alanine metabolism: 2, 4
- Vitamin B6 metabolism: 2, 6
- long-chain fatty acid activation: 2, 2
- Propanoate metabolism: 2, 4
- Nucleotide Salvage Pathway: 2, 2
- Glycerolipid metabolism: 2, 2
- Transport, Outer Membrane Porin: 2, 0
- Transport, Mitochondrial: 2, 0
- S-adenosyl-L-methionine cycle I: 1, 1
- Starch and sucrose metabolism: 1, 4
- Selenoamino acid metabolism: 1, 2
- poly(ribitol phosphate) wall teichoic acid biosynthesis I (B. subtilis): 1, 2
- L-lysine biosynthesis I: 1, 2
- Peptidoglycan Metabolism: 1, 2
- Purine and Pyrimidine Biosynthesis: 1, 2
- Pentose and glucuronate interconversions: 1, 2
- Respiration: 1, 2
- rubber biosynthesis: 1, 2
- enterobacterial common antigen biosynthesis: 1, 4
- hydrogen oxidation III (anaerobic, NADP): 1, 2
- aerobic respiration I (cytochrome c): 1, 2
- Selenocompound metabolism: 1, 1
- Methionine and cysteine metabolism: 1, 2
- Carbon fixation pathways in prokaryotes: 1, 2
- Nucleotide Metabolism: 1, 2
- Transport, periplasmatic: 1, 1
- beta-Alanine metabolism: 1, 2
- 9-decynoate biosynthesis: 1, 2
- Cofactor and Prosthetic Group Metabolism: 1, 2
- sedoheptulose bisphosphate bypass: 1, 2
- Oxidative Phosphorylation: 1, 2
- Fatty acid activation: 1, 2
- Phenylalanine metabolism: 1, 7
- thiazole biosynthesis II (aerobic bacteria): 1, 2
- pyruvate fermentation to acetate and lactate I: 1, 1
- S-methyl-5'-thioadenosine degradation III: 1, 1
- superpathway of branched chain amino acid biosynthesis: 1, 2
- bis(tungstenpterin) cofactor biosynthesis: 1, 4
- ATP biosynthesis: 1, 14
- thiamine diphosphate biosynthesis I (E. coli): 1, 2
- prenylated FMNH2 biosynthesis: 1, 2
- biotin biosynthesis II: 1, 4
- Carotenoid biosynthesis: 1, 1
- methylerythritol phosphate pathway I: 1, 2
- lipoate biosynthesis and incorporation III (Bacillus): 1, 2
- Entner-Doudoroff pathway III (semi-phosphorylative): 1, 2
- thioredoxin pathway: 1, 2
- thiazole biosynthesis I (facultative anaerobic bacteria): 1, 2
- glycogen degradation I: 1, 2
- thiazole component of thiamine diphosphate biosynthesis I: 1, 8
- Transport, Vacuolar: 1, 0
- Tryptophan metabolism: 1, 0
- aminopropanol phosphate biosynthesis II: 1, 0
- L-lysine degradation VII: 1, 0
- Transport, Nuclear: 1, 0
- superpathway of (Kdo)2-lipid A biosynthesis: 1, 0
- Threonine and Lysine Metabolism: 1, 0
- Fatty acid elongation: 1, 0
- Teichoic acid biosynthesis: 1, 0
- superpathway of phospholipid biosynthesis I (bacteria): 1, 0

Biomass reaction GramNegativeBiomass: 0.0121667 DNA + 0.544167 Protein + 0.191167 mRNA + 0.00160004 CoA + 0.00160004 ACP + 0.00160004 NAD + 0.00160004 NADP + 0.00160004 K+ + 0.00160004 Mg + 0.00160004 fe3 + 0.00160004 Ca2+ + 0.00160004 Cl- + 0.00160004 Co2+ + 0.00160004 Cu2+ + 0.00160004 FAD + 0.00160004 Fe2+ + 0.00160004 Mn2+ + 0.00160004 Sulfate + 0.00160004 Zn2+ + 0.00160004 Pyridoxal phosphate + 0.00160004 Riboflavin + 0.00160004 S-Adenosyl-L-methionine + 0.00160004 10-Formyltetrahydrofolate + 0.00160004 Tetrahydrofolate + 0.00160004 5-Methyltetrahydrofolate + 0.00160004 GSH + 0.00160004 Heme + 0.00160004 Siroheme + 0.00160004 Spermidine + 0.00160004 Putrescine + 0.00160004 TPP + 0.00160004 Ubiquinone-8 + 0.00160004 2-Demethylmenaquinone 8 + 0.00160004 Menaquinone 8 + 0.00160004 Calomide + 0.0248035 Stearoylcardiolipin (B. subtilis) + 0.0248035 Phosphatidylglycerol dioctadecanoyl + 0.0248035 phosphatidylethanolamine dioctadecanoyl + 0.0320793 Lauroyl-KDO2-lipid IV(A) + 0.0320793 Bactoprenyl diphosphate + 0.0320793 Peptidoglycan polymer (n subunits) + 40 ATP + 40 H2O => 0.00160004 apo-ACP + 39.9984 Phosphate + 0.00160004 Dimethylbenzimidazole + 0.00160004 Cobinamide + 0.0320793 Peptidoglycan polymer (n-1 subunits) + 40 ADP + 40 H+ + Biomass